. (ModelSEED/MicrobiomeNotebooks): Streptomycin biosynthesis
Organism: Parabacteroides johnsonii DSM 18315
8 reactions and 17 genes.
The model file names no subsystems; reactions are grouped by the subsystem or pathway that their identifiers have in BiGG, VMH, KEGG or MetaCyc, so a group may be only a fragment of its pathway.

- Glucose-1-phosphate + TTP => PPi + dTDPglucose in the cytosol. dTTP:alpha-D-glucose-1-phosphate thymidylyltransferase (EC 2.7.7.24), encoded by HENFFC_03240.
- dTDPglucose => H2O + dTDP-4-oxo-6-deoxy-D-glucose in the cytosol. dTDPglucose 4,6-hydro-lyase (EC 4.2.1.46), encoded by HENFFC_03790.
- dTDP-4-oxo-6-deoxy-D-glucose <=> dTDP-4-oxo-L-rhamnose in the cytosol. dTDP-4-dehydro-6-deoxy-D-glucose 3,5-epimerase (EC 5.1.3.13), encoded by HENFFC_03785.
- NADP + dTDP-rhamnose <=> NADPH + H+ + dTDP-4-oxo-L-rhamnose in the cytosol. dTDP-6-deoxy-L-mannose:NADP+ 4-oxidoreductase (EC 1.1.1.133), encoded by HENFFC_13815 or HENFFC_14875.
- ATP + D-Glucose <=> ADP + H+ + D-glucose-6-phosphate in the cytosol. ATP:D-glucose 6-phosphotransferase (EC 2.7.1.1, 2.7.1.2), encoded by HENFFC_19555.
- D-glucose-6-phosphate <=> Inositol 3-phosphate in the cytosol. 1D-myo-inositol-3-phosphate lyase (isomerizing) (EC 5.5.1.4), encoded by HENFFC_03560.
- H2O + Inositol 3-phosphate => Phosphate + L-Inositol in the cytosol. 1D-myo-Inositol 3-phosphate phosphohydrolase (EC 3.1.3.25), encoded by HENFFC_17800.
- NAD + L-Inositol <=> NADH + H+ + 2-Inosose in the cytosol. myo-Inositol:NAD+ 2-oxidoreductase (EC 1.1.1.18), encoded by HENFFC_04480 or HENFFC_11345 or HENFFC_14205 or HENFFC_14650 or HENFFC_19850 or HENFFC_15265 or HENFFC_15290 or HENFFC_16550 or HENFFC_19855.

Genes: HENFFC_03785, HENFFC_03790, HENFFC_04480, HENFFC_11345, HENFFC_14205, HENFFC_14650, HENFFC_19850, HENFFC_15265, HENFFC_15290, HENFFC_16550, HENFFC_19855, HENFFC_03240, HENFFC_17800, HENFFC_03560, HENFFC_19555, HENFFC_13815, HENFFC_14875